AGORA2 Enterococcus faecalis TX0312: Butanoate metabolism
Organism: Enterococcus faecalis TX0312
4 reactions and 5 genes.

reaction | equation | compartment | EC | gene rule | PMID
ACLDC: acetolactate decarboxylase | (S)-2-Acetolactate + H+ => (R)-Acetoin + CO2 | cytosol | 4.1.1.5 | WP_002357922.1 or HMPREF9508_RS11835 | -
ACTNDH: acetoin dehydrogenase complex | (R)-Acetoin + CoA + NAD+ <=> Acetaldehyde + Acetyl-CoA + H+ + NADH | cytosol | 2.3.1.190 | - | -
BUTKr: Butyrate kinase, reversible | ATP + Butyrate <=> ADP + Butanoyl phosphate | cytosol | 2.7.2.7 | WP_002357472.1 or HMPREF9508_RS14285 | -
SSALxr: succinate-semialdehyde dehydrogenase (NAD), reversible | H2O + NAD+ + Succinic semialdehyde <=> 2 H+ + NADH + Succinate | cytosol | 1.2.1.16, 1.2.1.24 | WP_002356823.1 | -

Genes: WP_002357922.1, HMPREF9508_RS11835, WP_002357472.1, HMPREF9508_RS14285, WP_002356823.1